JX_bin_26_pep (JianfengLiu1/Biohydrogen_GEMs_iMeta): Folate Metabolism
Organism: an organism or community that the file does not name
3 reactions.
The model file names no subsystems; reactions are grouped by the subsystem or pathway that their identifiers have in BiGG, VMH, KEGG or MetaCyc, so a group may be only a fragment of its pathway.

reaction | equation | compartment | EC | gene rule | PMID
FTHFD: Formyltetrahydrofolate deformylase | 10-Formyltetrahydrofolate + H2O -> Formate + H+ + 5,6,7,8-Tetrahydrofolate | cytosol | 3.5.1.10 | - | -
FTHFLi: Formate-tetrahydrofolate ligase | ATP + Formate + 5,6,7,8-Tetrahydrofolate -> 10-Formyltetrahydrofolate + ADP + Phosphate | cytosol | 6.3.4.3 | - | -
GLYCL: Glycine Cleavage System | Glycine + NAD+ + 5,6,7,8-Tetrahydrofolate -> CO2 + 5,10-Methylenetetrahydrofolate + NADH + Ammonium | cytosol | 1.4.4.2, 1.8.1.4, 2.1.2.10 | - | -